# Cardiolipin Biosynthesis CL(16:0/25:0/25:0/25:0) (SMP0208314)

Organism: Homo sapiens
Category: Metabolic

## Description
Cardiolipin (CL) is an important component of the inner mitochondrial membrane where it constitutes about 20% of the total lipid composition. It is essential for the optimal function of numerous enzymes that are involved in mitochondrial energy metabolism (Wikipedia). Cardiolipin biosynthesis occurs mainly in the mitochondria, but there also exists an alternative synthesis route for CDP-diacylglycerol that takes place in the endoplasmic reticulum. This second route may supplement this pathway. All membrane-localized enzymes are coloured dark green in the image. First, dihydroxyacetone phosphate (or glycerone phosphate) from glycolysis is used by the cytosolic enzyme glycerol-3-phosphate dehydrogenase [NAD(+)] to synthesize sn-glycerol 3-phosphate. Second, the mitochondrial outer membrane enzyme glycerol-3-phosphate acyltransferase esterifies an acyl-group to the sn-1 position of sn-glycerol 3-phosphate to form 1-acyl-sn-glycerol 3-phosphate (lysophosphatidic acid or LPA). Third, the enzyme 1-acyl-sn-glycerol-3-phosphate acyltransferase converts LPA into phosphatidic acid (PA or 1,2-diacyl-sn-glycerol 3-phosphate) by esterifying an acyl-group to the sn-2 position of the glycerol backbone. PA is then transferred to the inner mitochondrial membrane to continue cardiolipin synthesis. Fourth, magnesium-dependent phosphatidate cytidylyltransferase catalyzes the conversion of PA into CDP-diacylglycerol. Fifth, CDP-diacylglycerol--glycerol-3-phosphate 3-phosphatidyltransferase synthesizes phosphatidylglycerophosphate (PGP). Sixth, phosphatidylglycerophosphatase and protein-tyrosine phosphatase dephosphorylates PGP to form phosphatidylglycerol (PG). Last, cardiolipin synthase catalyzes the synthesis of cardiolipin by transferring a phosphatidyl group from a second CDP-diacylglycerol to PG. It requires a divalent metal cation cofactor.

## Proteins
Glycerol-3-phosphate dehydrogenase [NAD(+)], cytoplasmic (GPD1, P21695); 1-Acyl-sn-glycerol-3-phosphate acyltransferase epsilon (AGPAT5, Q9NUQ2); Phosphatidate cytidylyltransferase 2 (CDS2, O95674); CDP-diacylglycerol--glycerol-3-phosphate 3-phosphatidyltransferase, mitochondrial (PGS1, Q32NB8); Phosphatidylglycerophosphatase and protein-tyrosine phosphatase 1 (PTPMT1, Q8WUK0); Cardiolipin synthase (CRLS1, Q9UJA2); Glycerol-3-phosphate acyltransferase

## Genes in the diagram
GPAM

## Metabolites
CDP-DG(16:0/25:0); CDP-DG(25:0/25:0); Coenzyme A; Cytidine monophosphate; Cytidine triphosphate; Dihydroxyacetone phosphate; Glycerol 3-phosphate; Hydrogen Ion; LysoPA(16:0/0:0); NAD; NADH; Pentacosanoyl-CoA; PG(16:0/16:0); PGP(16:0/25:0); Phosphate; Pyrophosphate; Water

## Reactions among these elements
1. Dihydroxyacetone phosphate + NADH => Glycerol 3-phosphate + NAD; enzyme: Glycerol-3-phosphate dehydrogenase [NAD(+)], cytoplasmic (GPD1)

## References
PMID 16678169, PMID 21173190, PMID 22409430, PMID 18238778, PMID 16460752, PMID 24549054, PMID 7772607, PMID 14702039, PMID 17974005